Cardiolipin Biosynthesis CL(i-12:0/17:0/a-17:0/i-21:0) (SMP0665251)

Organism: Rattus norvegicus
Category: Metabolite Pathway / Metabolic
Propagated by homology from SMP0224742

Description:
Cardiolipin (CL) is an important component of the inner mitochondrial membrane where it constitutes about 20% of the total lipid composition. It is essential for the optimal function of numerous enzymes that are involved in mitochondrial energy metabolism (Wikipedia). Cardiolipin biosynthesis occurs mainly in the mitochondria, but there also exists an alternative synthesis route for CDP-diacylglycerol that takes place in the endoplasmic reticulum. This second route may supplement this pathway. All membrane-localized enzymes are coloured dark green in the image. First, dihydroxyacetone phosphate (or glycerone phosphate) from glycolysis is used by the cytosolic enzyme glycerol-3-phosphate dehydrogenase [NAD(+)] to synthesize sn-glycerol 3-phosphate. Second, the mitochondrial outer membrane enzyme glycerol-3-phosphate acyltransferase esterifies an acyl-group to the sn-1 position of sn-glycerol 3-phosphate to form 1-acyl-sn-glycerol 3-phosphate (lysophosphatidic acid or LPA). Third, the enzyme 1-acyl-sn-glycerol-3-phosphate acyltransferase converts LPA into phosphatidic acid (PA or 1,2-diacyl-sn-glycerol 3-phosphate) by esterifying an acyl-group to the sn-2 position of the glycerol backbone. PA is then transferred to the inner mitochondrial membrane to continue cardiolipin synthesis. Fourth, magnesium-dependent phosphatidate cytidylyltransferase catalyzes the conversion of PA into CDP-diacylglycerol. Fifth, CDP-diacylglycerol--glycerol-3-phosphate 3-phosphatidyltransferase synthesizes phosphatidylglycerophosphate (PGP). Sixth, phosphatidylglycerophosphatase and protein-tyrosine phosphatase dephosphorylates PGP to form phosphatidylglycerol (PG). Last, cardiolipin synthase catalyzes the synthesis of cardiolipin by transferring a phosphatidyl group from a second CDP-diacylglycerol to PG. It requires a divalent metal cation cofactor.

References:
PMID 15057822, PMID 22673903, PMID 15489334, PMID 15632090